One subsystem of AGORA2 Escherichia coli ED1a, a genome-scale metabolic model of Escherichia coli ED1a, version 2.01: 8 reactions and 19 genes.

1. Aminobutyraldehyde Dehydrogenase, EC 1.2.1.-, 1.2.1.19, 1.2.1.3
   4-Aminobutanal + H2O + NAD+ → 4-Aminobutanoate + 2 H+ + NADH  (cytosol)
   Genes: (WP_000997838.1 or WP_001075694.1 or WP_000183974.1 or WP_000153502.1 or WP_000115928.1) or ECED1_RS08090 or (WP_001289165.1 or WP_000799949.1 or ECED1_RS20690) or ECED1_RS07965
   Rhea 19108; KEGG R02549; MetaNetX MNXR95191

2. 4-Aminobutyraldehyde:nad[c]+ oxidoreductase, EC 1.2.1.3
   4-Aminobutanal + H2O + NADP+ ⇌ 4-Aminobutanoate + 2 H+ + NADPH  (cytosol)
   Genes: WP_000183974.1 or WP_000997838.1 or WP_001075694.1 or WP_000115928.1 or WP_000153502.1
   MetaNetX MNXR14923

3. Aspartate 1-Decarboxylase, EC 4.1.1.11, 4.1.1.15
   L-aspartate + H+ → beta-alanine + CO2  (cytosol)
   Genes: 585397.9.141.peg
   Rhea 19500; KEGG R00489; MetaNetX MNXR96077

4. beta-Alanyl-N(pai)-methyl-L-histidine hydrolase
   Anserine + H2O ⇌ 3-Methylhistidine + beta-alanine  (cytosol)
   Genes: WP_000444547.1

5. N-(D-1-carboxyethyl)-beta-alanine:NAD+ oxidoreductase(beta-alanine-forming)
   beta-Alanopine + H2O + NAD+ ⇌ beta-alanine + H+ + NADH + Pyruvate  (cytosol)
   Genes: ECED1_RS00250 or WP_000624375.1

6. N-Acetyl-beta-alanine amidohydrolase
   H2O + N-Acetyl-beta-alanine ⇌ Acetate + beta-alanine  (cytosol)
   Genes: ECED1_RS03285 or WP_000271162.1 or WP_016237555.1

7. beta-Alanyl-CoA cmmonia-lyase
   beta-Alanyl-CoA ⇌ H+ + Ammonium + acryloyl-CoA(4-)  (cytosol)
   Genes: ECED1_RS23525 or WP_001230079.1

8. Beta-Aminopropion Aldehyde:NAD+ Oxidoreductase
   beta-Aminopropion aldehyde + H2O + NAD+ → beta-alanine + 2 H+ + NADH  (cytosol)
   Genes: (WP_000997838.1 or WP_001075694.1 or WP_000183974.1 or WP_000115928.1 or WP_000153502.1) or ECED1_RS07965
   MetaNetX MNXR95891

Genes: WP_000997838.1, WP_001075694.1, WP_000183974.1, WP_000153502.1, WP_000115928.1, ECED1_RS08090, WP_001289165.1, WP_000799949.1, ECED1_RS20690, ECED1_RS07965, 585397.9.141.peg, ECED1_RS23525, WP_001230079.1, WP_000444547.1, ECED1_RS00250, WP_000624375.1, ECED1_RS03285, WP_000271162.1, WP_016237555.1

Subsystem: Beta-alanine metabolism